Folate biosynthesis in Zymomonas mobilis subsp. pomaceae (strain ATCC 29192 / JCM 10191 / NBRC 13757 / NCIMB 11200 / NRRL B-4491)
Subsystem of Path2Models BMID000000141356, a genome-scale metabolic model of Zymomonas mobilis subsp. pomaceae (strain ATCC 29192 / JCM 10191 / NBRC 13757 / NCIMB 11200 / NRRL B-4491). It holds 23 reactions and 11 genes.
The model assigns no subsystems; reactions are grouped by the KEGG pathway of their KEGG reaction, so a group may be only a fragment of its pathway. Arrows are two-way because the pipeline did not curate directions.

1. dihydrofolate:NAD+ oxidoreductase, EC 1.5.1.3
   H(+) + NADH(2-) + folate <=> dihydrofolate(2-) + NAD(+)  (intracellular)
   Genes: Zymop_0869
   KEGG R02235

2. 5,6,7,8-tetrahydrofolate:NAD+ oxidoreductase, EC 1.5.1.3
   H(+) + NADH(2-) + dihydrofolate(2-) <=> (6S)-5,6,7,8-tetrahydrofolate + NAD(+)  (intracellular)
   Genes: Zymop_0869
   KEGG R00936

3. 5,6,7,8-tetrahydrofolate:NAD+ oxidoreductase, EC 1.5.1.3
   2 H(+) + 2 NADH(2-) + folate <=> (6S)-5,6,7,8-tetrahydrofolate + 2 NAD(+)  (intracellular)
   Genes: Zymop_0869
   KEGG R00937

4. 5,6,7,8-tetrahydrofolate:NADP+ oxidoreductase, EC 1.5.1.3
   H(+) + dihydrofolate(2-) + NADPH <=> NADP(+) + (6S)-5,6,7,8-tetrahydrofolate  (intracellular)
   Genes: Zymop_0869
   KEGG R00939

5. dihydrofolate:NADP+ oxidoreductase, EC 1.5.1.3
   H(+) + NADPH + folate <=> dihydrofolate(2-) + NADP(+)  (intracellular)
   Genes: Zymop_0869
   KEGG R02236

6. 7,8-dihydropteroate:L-glutamate ligase (ADP-forming), EC 6.3.2.12, 6.3.2.17
   H(+) + dihydrofolate(2-) + ADP + phosphate <=> ATP + L-glutamate + 7,8-dihydropteroate  (intracellular)
   Genes: Zymop_0637
   KEGG R02237

7. 2-amino-4-hydroxy-6-hydroxymethyl-7,8-dihydropteridine-diphosphate:4-aminobenzoate 2-amino-4-hydroxydihydropteridine-6-methenyltransferase, EC 2.5.1.15
   2-Amino-4-hydroxy-6-hydroxymethyl-7,8-dihydropteridine diphosphate + 4-aminobenzoate <=> diphosphate(3-) + 7,8-dihydropteroate  (intracellular)
   Genes: Zymop_0272
   KEGG R03067

8. 2-amino-4-hydroxy-6-hydroxymethyl-7,8-dihydropteridine:4-aminobenzoate 2-amino-4-hydroxydihydropteridine-6-methenyltransferase, EC 2.5.1.15
   H2O + 7,8-dihydropteroate <=> 4-aminobenzoate + 2-amino-6-(hydroxymethyl)-7,8-dihydropteridin-4-ol  (intracellular)
   Genes: Zymop_0272
   KEGG R03066

9. ATP:2-amino-4-hydroxy-6-hydroxymethyl-7,8-dihydropteridine 6'-pyrophosphotransferase, EC 2.7.6.3
   H(+) + 2-Amino-4-hydroxy-6-hydroxymethyl-7,8-dihydropteridine diphosphate + AMP <=> ATP + 2-amino-6-(hydroxymethyl)-7,8-dihydropteridin-4-ol  (intracellular)
   Genes: Zymop_1468
   KEGG R03503

10. 2-amino-4-hydroxy-6-(D-erythro-1,2,3-trihydroxypropyl)-7,8-dihydropteridine glycolaldehyde-lyase, EC 4.1.2.25
   7,8-dihydroneopterin <=> glycolaldehyde + 2-amino-6-(hydroxymethyl)-7,8-dihydropteridin-4-ol  (intracellular)
   Genes: Zymop_0228
   KEGG R03504

11. 4-amino-4-deoxychorismate pyruvate-lyase, EC 4.1.3.38
   H(+) + pyruvate + 4-aminobenzoate <=> 4-amino-4-deoxychorismate(1-)  (intracellular)
   Genes: Zymop_0854
   KEGG R05553

12. chorismate:L-glutamine aminotransferase, EC 2.6.1.85
   chorismate(2-) + L-glutamine zwitterion <=> 4-amino-4-deoxychorismate(1-) + L-glutamate  (intracellular)
   Genes: Zymop_1132
   KEGG R01716

13. Tetrahydrofolyl-[Glu](n):L-glutamate gamma-ligase (ADP-forming), EC 6.3.2.17
   Tetrahydrofolyl-[Glu](n) + ATP + L-glutamate <=> Tetrahydrofolyl-[Glu](n) + ADP + phosphate  (intracellular)
   Genes: Zymop_0637
   KEGG R04241

14. Tetrahydrofolate:L-glutamate gamma-ligase (ADP-forming), EC 6.3.2.17
   ATP + (6S)-5,6,7,8-tetrahydrofolate + L-glutamate <=> a tetrahydrofolate-glutamate + ADP + phosphate  (intracellular)
   Genes: Zymop_0637
   KEGG R00942

15. 5,6,7,8-tetrahydrofolate:NADP+ oxidoreductase, EC 1.5.1.3
   2 H(+) + 2 NADPH + folate <=> 2 NADP(+) + (6S)-5,6,7,8-tetrahydrofolate  (intracellular)
   Genes: Zymop_0869
   KEGG R00940

16. 7-aminomethyl-7-carbaguanine:NADP+ oxidoreductase, EC 1.7.1.13
   3 H(+) + 7-cyano-7-deazaguanine + 2 NADPH <=> 7-ammoniomethyl-7-deazaguanine + 2 NADP(+)  (intracellular)
   Genes: Zymop_0864
   KEGG R07605

17. GTP 8,9-hydrolase, EC 3.5.4.16
   H(+) + H2O + GTP <=> Formamidopyrimidine nucleoside triphosphate  (intracellular)
   Genes: Zymop_0079
   KEGG R00428

18. formamidopyrimidine nucleoside triphosphate amidohydrolase, EC 3.5.4.16
   H2O + Formamidopyrimidine nucleoside triphosphate <=> 2 H(+) + formate + triaminopyrimidine triphosphate  (intracellular)
   Genes: Zymop_0079
   KEGG R05046

19. 2,5-Diaminopyrimidine nucleoside triphosphate mutase, EC 3.5.4.16
   H(+) + triaminopyrimidine triphosphate <=> 2,5-Diamino-6-(5'-triphosphoryl-3',4'-trihydroxy-2'-oxopentyl)- amino-4-oxopyrimidine  (intracellular)
   Genes: Zymop_0079
   KEGG R05048

20. 2-Amino-4-hydroxy-6-(erythro-1,2,3-trihydroxypropyl) dihydropteridine triphosphate hydrolase, EC 3.5.4.16
   H(+) + H2O + 7,8-dihydroneopterin 3'-triphosphate(4-) <=> 2,5-Diamino-6-(5'-triphosphoryl-3',4'-trihydroxy-2'-oxopentyl)- amino-4-oxopyrimidine  (intracellular)
   Genes: Zymop_0079
   KEGG R04639

21. 7-carboxy-7-carbaguanine:ammonia ligase (ADP-forming), EC 6.3.4.20
   H(+) + H2O + 7-cyano-7-deazaguanine + ADP + phosphate <=> NH4(+) + ATP + 7-carboxy-7-deazaguanine  (intracellular)
   Genes: Zymop_0255
   KEGG R09978

22. 2-amino-4-hydroxy-6-(erythro-1,2,3-trihydroxypropyl) dihydropteridine triphosphate lyase, EC 4.2.3.12
   H(+) + triphosphate(4-) + 6-pyruvoyl-5,6,7,8-tetrahydropterin <=> H(+) + 7,8-dihydroneopterin 3'-triphosphate(4-)  (intracellular)
   Genes: Zymop_0446
   KEGG R04286

23. 7,8-dihydroneopterin 3'-triphosphate acetaldehyde-lyase (6-carboxy-5,6,7,8-tetrahydropterin and triphosphate-forming), EC 4.1.2.50
   H(+) + H2O + 7,8-dihydroneopterin 3'-triphosphate(4-) <=> 2 H(+) + 6-carboxy-5,6,7,8-tetrahydropterin + triphosphate(4-) + acetaldehyde  (intracellular)
   Genes: Zymop_0446
   KEGG R09959

Genes: Zymop_0869, Zymop_1132, Zymop_0854, Zymop_0637, Zymop_0272, Zymop_1468, Zymop_0228, Zymop_0079, Zymop_0446, Zymop_0255, Zymop_0864